Model Exported from COBRA Toolbox (emilpaulitz/PCM): MetaCyc:ammonia assimilation cycle II
Organism: an organism or community that the file does not name
4 reactions and 4 genes.

reaction | equation | compartment | EC | gene rule | PMID
Gln synthetase | Adenosine 5-triphosphate + Glutamate + Ammonia + 2.20051 prot_G01471 → Adenosine 5-diphosphate + Orthophosphate + Glutamine + H+, proton | chloroplast | 6.3.1.2 | ATAre_1_5G35410 | -
L-glutamate:ferredoxin oxidoreductase (transaminating) | alpha-Ketoglutarate, 2-Oxoglutarate + Glutamine + 2 H+, proton + 2 Reduced ferredoxin + 0.30047 prot_G00591 → 2 Glutamate + 2 Oxidized ferredoxin | chloroplast | 1.4.7.1 | ATAre_1_2G39450 | -
L-glutamate:ferredoxin oxidoreductase (transaminating) | alpha-Ketoglutarate, 2-Oxoglutarate + Glutamine + 2 H+, proton + 2 Reduced ferredoxin + 0.298901 prot_G01384 → 2 Glutamate + 2 Oxidized ferredoxin | chloroplast | 1.4.7.1 | ATAre_1_5G13010 | -
L-glutamate:ferredoxin oxidoreductase (transaminating) | alpha-Ketoglutarate, 2-Oxoglutarate + Glutamine + 2 H+, proton + 2 Reduced ferredoxin + 0.409446 prot_G01422 → 2 Glutamate + 2 Oxidized ferredoxin | chloroplast | 1.4.7.1 | ATAre_1_5G51380 | -